One subsystem of C_symbiosum (DriesClose/Validation-PaRMMoSaHN), a genome-scale metabolic model of an organism or community that the file does not name: 3 reactions and 4 genes.

1. ATP:L-methionine S-adenosyltransferase, EC 2.5.1.6, 2.4.2.13
   H2O + ATP + L-Methionine → PPi + Phosphate + H+ + S-Adenosyl-L-methionine  (cytosol)
   Genes: NOEMGP_15410
   KEGG R00177; MetaNetX MNXR101407

2. S-adenosyl-L-methionine methylthioadenosine-lyase (1-aminocyclopropane-1-carboxylate-forming), EC 4.4.1.14
   S-Adenosyl-L-methionine ⇌ H+ + 5-Methylthioadenosine + 1-Aminocyclopropane-1-carboxylate  (cytosol)
   Genes: NOEMGP_12130 or NOEMGP_17970 or NOEMGP_22015
   KEGG R00179; MetaNetX MNXR95394

3. ATP:L-selenomethione S-adenosyltransferase, EC 2.5.1.6, 2.4.2.13
   H2O + ATP + Selenomethionine → PPi + Phosphate + H+ + Se-Adenosylselenomethionine  (cytosol)
   Genes: NOEMGP_15410
   KEGG R04771; MetaNetX MNXR104321

Genes: NOEMGP_15410, NOEMGP_12130, NOEMGP_17970, NOEMGP_22015

Subsystem: ethylene biosynthesis I (plants)